Cardiolipin Biosynthesis CL(16:0/i-16:0/18:0/22:0) (SMP0437662)

Organism: Homo sapiens
Category: Metabolic

Reactions among these elements
1. Dihydroxyacetone phosphate + NADH => Glycerol 3-phosphate + NAD; enzyme: Glycerol-3-phosphate dehydrogenase [NAD(+)], cytoplasmic (GPD1)

Proteins
Glycerol-3-phosphate dehydrogenase [NAD(+)], cytoplasmic (GPD1, P21695); 1-Acyl-sn-glycerol-3-phosphate acyltransferase epsilon (AGPAT5, Q9NUQ2); Phosphatidate cytidylyltransferase 2 (CDS2, O95674); CDP-diacylglycerol--glycerol-3-phosphate 3-phosphatidyltransferase, mitochondrial (PGS1, Q32NB8); Phosphatidylglycerophosphatase and protein-tyrosine phosphatase 1 (PTPMT1, Q8WUK0); Cardiolipin synthase (CRLS1, Q9UJA2); Glycerol-3-phosphate acyltransferase

Genes in the diagram
GPAM

Metabolites
CDP-DG(18:0/22:0); Coenzyme A; Cytidine monophosphate; Cytidine triphosphate; Dihydroxyacetone phosphate; Glycerol 3-phosphate; Hydrogen Ion; Isohexadecanoyl-CoA; LysoPA(16:0/0:0); NAD; NADH; PG(16:0/16:0); Phosphate; Pyrophosphate; Water

Summary
Cardiolipin (CL) is an important component of the inner mitochondrial membrane where it constitutes about 20% of the total lipid composition. It is essential for the optimal function of numerous enzymes that are involved in mitochondrial energy metabolism (Wikipedia). Cardiolipin biosynthesis occurs mainly in the mitochondria, but there also exists an alternative synthesis route for CDP-diacylglycerol that takes place in the endoplasmic reticulum. This second route may supplement this pathway. All membrane-localized enzymes are coloured dark green in the image. First, dihydroxyacetone phosphate (or glycerone phosphate) from glycolysis is used by the cytosolic enzyme glycerol-3-phosphate dehydrogenase [NAD(+)] to synthesize sn-glycerol 3-phosphate. Second, the mitochondrial outer membrane enzyme glycerol-3-phosphate acyltransferase esterifies an acyl-group to the sn-1 position of sn-glycerol 3-phosphate to form 1-acyl-sn-glycerol 3-phosphate (lysophosphatidic acid or LPA). Third, the enzyme 1-acyl-sn-glycerol-3-phosphate acyltransferase converts LPA into phosphatidic acid (PA or 1,2-diacyl-sn-glycerol 3-phosphate) by esterifying an acyl-group to the sn-2 position of the glycerol backbone. PA is then transferred to the inner mitochondrial membrane to continue cardiolipin synthesis. Fourth, magnesium-dependent phosphatidate cytidylyltransferase catalyzes the conversion of PA into CDP-diacylglycerol. Fifth, CDP-diacylglycerol--glycerol-3-phosphate 3-phosphatidyltransferase synthesizes phosphatidylglycerophosphate (PGP). Sixth, phosphatidylglycerophosphatase and protein-tyrosine phosphatase dephosphorylates PGP to form phosphatidylglycerol (PG). Last, cardiolipin synthase catalyzes the synthesis of cardiolipin by transferring a phosphatidyl group from a second CDP-diacylglycerol to PG. It requires a divalent metal cation cofactor.

References
PMID 16678169, PMID 21173190, PMID 22409430, PMID 16460752, PMID 24549054, PMID 7772607, PMID 14702039, PMID 17974005